Tepidimicrobiaceae_MAG_10__testmultiplegenomes_RAST_fbamodel_SEED_model (TheMEMOLab/SalmonMicrobialGenomeAtlas_SMGA): Valine, leucine and isoleucine degradation
Organism: an organism or community that the file does not name
3 reactions and 4 genes.
The model file names no subsystems; reactions are grouped by the subsystem or pathway that their identifiers have in BiGG, VMH, KEGG or MetaCyc, so a group may be only a fragment of its pathway.

- Succinyl-CoA => L-methylmalonyl-CoA in the cytosol_0. Methylmalonyl CoA CoA carbonylmutase (EC 5.4.99.2), encoded by Tepidimicrobiaceae_MAG_10__testmultiplegenomes.RAST.CDS.232 or Tepidimicrobiaceae_MAG_10__testmultiplegenomes.RAST.CDS.443.
- L-methylmalonyl-CoA <=> D-methylmalonyl-CoA in the cytosol_0. Methylmalonyl CoA epimerase (EC 5.1.99.1), encoded by Tepidimicrobiaceae_MAG_10__testmultiplegenomes.RAST.CDS.1101.
- ATP + Propionyl-CoA + H2CO3 => ADP + Phosphate + H+ + D-methylmalonyl-CoA in the cytosol_0. Propanoyl-CoA:carbon-dioxide ligase (ADP-forming) (EC 6.4.1.3), encoded by Tepidimicrobiaceae_MAG_10__testmultiplegenomes.RAST.CDS.1100.

Genes: Tepidimicrobiaceae_MAG_10__testmultiplegenomes.RAST.CDS.1101, Tepidimicrobiaceae_MAG_10__testmultiplegenomes.RAST.CDS.232, Tepidimicrobiaceae_MAG_10__testmultiplegenomes.RAST.CDS.443, Tepidimicrobiaceae_MAG_10__testmultiplegenomes.RAST.CDS.1100